KBase model GCF_000185965.1: Fatty Acid Degradation
Organism: Pseudoxanthomonas suwonensis 11-1
7 reactions and 10 genes.
The model file names no subsystems; reactions are grouped by the subsystem or pathway that their identifiers have in BiGG, VMH, KEGG or MetaCyc, so a group may be only a fragment of its pathway.

- NAD + (S)-3-Hydroxybutyryl-CoA ⇌ NADH + H+ + Acetoacetyl-CoA in the cytosol. (S)-3-Hydroxybutanoyl-CoA:NAD+ oxidoreductase (EC 1.1.1.211, 1.1.1.35), encoded by PSESU_RS09040 and PSESU_RS09990 and PSESU_RS07035.
- 2 Acetyl-CoA ⇌ CoA + Acetoacetyl-CoA in the cytosol. Acetyl-CoA:acetyl-CoA C-acetyltransferase (EC 2.3.1.9), encoded by (PSESU_RS00485 and PSESU_RS07030 and PSESU_RS08220) or (PSESU_RS00485 and PSESU_RS07030 and PSESU_RS08220).
- NADH + H+ + (2E)-Octenoyl-CoA → NAD + Octanoyl-CoA in the cytosol. acyl-CoA dehydrogenase (octanoyl-CoA), encoded by PSESU_RS02620.
- NADH + H+ + (2E)-Tetradecenoyl-CoA → NAD + Myristoyl-CoA in the cytosol. acyl-CoA dehydrogenase (tetradecanoyl-CoA), encoded by PSESU_RS02620.
- (S)-3-Hydroxybutyryl-CoA ⇌ (R)-3-Hydroxybutanoyl-CoA in the cytosol. (S)-3-Hydroxybutanoyl-CoA 3-epimerase (EC 5.1.2.3), encoded by PSESU_RS09990.
- (S)-3-Hydroxybutyryl-CoA ⇌ H2O + Crotonyl-CoA in the cytosol. (S)-3-Hydroxybutanoyl-CoA hydro-lyase (EC 4.2.1.-, 4.2.1.17, 4.2.1.55), encoded by PSESU_RS09990 and PSESU_RS04790 and PSESU_RS04820 and PSESU_RS07035.
- Crotonyl-CoA + FADH2 → FAD + H+ + Butyryl-CoA in the cytosol. Butanoyl-CoA:oxygen 2-oxidoreductase (EC 1.3.3.6, 1.3.8.1, 1.3.99.-), encoded by PSESU_RS08205.

Genes: PSESU_RS09040, PSESU_RS09990, PSESU_RS07035, PSESU_RS00485, PSESU_RS07030, PSESU_RS08220, PSESU_RS02620, PSESU_RS08205, PSESU_RS04790, PSESU_RS04820